Path2Models BMID000000142266: Starch and sucrose metabolism
Organism: Halothece sp. (strain PCC 7418)
20 reactions and 18 genes.
The model assigns no subsystems; reactions are grouped by the KEGG pathway of their KEGG reaction, so a group may be only a fragment of its pathway. Arrows are two-way because the pipeline did not curate directions.

- beta-D-fructofuranose 6-phosphate(2-) <-> alpha-D-glucose 6-phosphate(2-) in the intracellular. alpha-D-Glucose 6-phosphate ketol-isomerase (EC 5.3.1.9), encoded by PCC7418_3568.
- alpha-D-glucose 6-phosphate(2-) <-> alpha-D-glucose 1-phosphate(2-) in the intracellular. alpha-D-Glucose 1-phosphate 1,6-phosphomutase (EC 5.4.2.10, 5.4.2.2, 5.4.2.5, 5.4.2.6, 5.4.2.8), encoded by PCC7418_2237.
- H(+) + diphosphate(3-) + CDP-D-glucose(2-) <-> H(+) + CTP(3-) + alpha-D-glucose 1-phosphate(2-) in the intracellular. CTP:alpha-D-glucose-1-phosphate cytidylyltransferase (EC 2.7.7.33), encoded by PCC7418_1893.
- H(+) + ATP + alpha-D-glucose 1-phosphate(2-) <-> diphosphate(3-) + ADP-D-glucose in the intracellular. ATP:alpha-D-glucose-1-phosphate adenylyltransferase (EC 2.7.7.27), encoded by PCC7418_2137.
- linear maltodextrin + ADP <-> ADP-D-glucose + linear maltodextrin in the intracellular. ADP-glucose:1,4-alpha-D-glucan 4-alpha-D-glucosyltransferase (EC 2.4.1.21), encoded by PCC7418_1211.
- linear maltodextrin <-> starch in the intracellular. 1,4-alpha-D-Glucan:1,4-alpha-D-glucan 6-alpha-D-(1,4-alpha-D-glucano)-transferase (EC 2.4.1.18), encoded by PCC7418_1909.
- linear maltodextrin + alpha-D-glucose 1-phosphate(2-) <-> starch + phosphate in the intracellular. 1,4-alpha-D-Glucan:orthophosphate alpha-D-glucosyltransferase (EC 2.4.1.1), encoded by PCC7418_2463 or PCC7418_2869.
- alpha,alpha-trehalose <-> starch in the intracellular. R09995, encoded by PCC7418_3664.
- maltose <-> D-glucopyranose + linear maltodextrin in the intracellular. 1,4-alpha-D-Glucan:1,4-alpha-D-glucan 4-alpha-D-glycosyltransferase (EC 2.4.1.25), encoded by PCC7418_0457 or PCC7418_2965.
- H(+) + alpha-D-glucose 6-phosphate(2-) + ADP <-> ATP + alpha-D-glucose in the intracellular. ATP:alpha-D-glucose 6-phosphotransferase (EC 2.7.1.1, 2.7.1.2), encoded by PCC7418_0494 or PCC7418_0928.
- sucrose + H2O <-> beta-D-fructofuranose + alpha-D-glucose in the intracellular. sucrose alpha-glucohydrolase (EC 3.2.1.20, 3.2.1.21, 3.2.1.22, 3.2.1.26, 3.2.1.48), encoded by PCC7418_2965.
- H2O + D-glucoside <-> a primary alcohol + alpha-D-glucose in the intracellular. D-Glucoside glucohydrolase (EC 3.2.1.21), encoded by PCC7418_2004.
- maltose + H2O <-> 2 alpha-D-glucose in the intracellular. maltose glucohydrolase (EC 3.2.1.20), encoded by PCC7418_2965 or PCC7418_0457.
- H2O + alpha-D-glucose 6-phosphate(2-) <-> phosphate + alpha-D-glucose in the intracellular. alpha-D-Glucose 6-phosphate phosphohydrolase (EC 3.1.3.9), encoded by PCC7418_0494 or PCC7418_0928.
- H(+) + ADP + beta-D-fructofuranose 6-phosphate(2-) <-> beta-D-fructofuranose + ATP in the intracellular. ATP:D-fructose 6-phosphotransferase (EC 2.7.1.1, 2.7.1.4), encoded by PCC7418_2402.
- H(+) + sucrose + UDP <-> beta-D-fructofuranose + UDP-D-glucose(2-) in the intracellular. UDP-glucose:D-fructose 2-alpha-D-glucosyltransferase (EC 2.4.1.13), encoded by PCC7418_2272.
- H2O + UDP-D-glucose(2-) + 2 NAD(+) <-> 3 H(+) + 2 NADH(2-) + UDP-alpha-D-glucuronate(3-) in the intracellular. UDP-glucose:NAD+ 6-oxidoreductase (EC 1.1.1.22), encoded by PCC7418_1923.
- UDP + Cellulose <-> UDP-D-glucose(2-) + Cellulose in the intracellular. UDP-glucose:glycogen 4-alpha-D-glucosyltransferase (EC 2.4.1.12), encoded by PCC7418_2425.
- H2O + Cellulose <-> beta-D-glucose + Cellulose in the intracellular. 1,4-beta-D-Glucan glucohydrolase (EC 3.2.1.21), encoded by PCC7418_2004.
- H2O + cellobiose <-> 2 beta-D-glucose in the intracellular. cellobiose glucohydrolase (EC 3.2.1.21), encoded by PCC7418_2004.